One subsystem of bin1.mdl (vicru93/Community-scale-metabolic-modelling-in-AD), a genome-scale metabolic model of an organism or community that the file does not name: 5 reactions and 12 genes.
The model file names no subsystems; reactions are grouped by the subsystem or pathway that their identifiers have in BiGG, VMH, KEGG or MetaCyc, so a group may be only a fragment of its pathway.

1. (R,R)-tartrate hydro-lyase (oxaloacetate-forming), EC 4.2.1.32
   Tartrate → H2O + Oxaloacetate  (cytosol)
   Genes: bin1.fa_assembly.RAST.CDS.1781 and bin1.fa_assembly.RAST.CDS.878 and bin1.fa_assembly.RAST.CDS.1835

2. hydrogen-peroxide:hydrogen-peroxide oxidoreductase, EC 1.11.1.6, 1.11.1.21
   2 H2O + O2 → 2 H2O2  (cytosol)
   Genes: bin1.fa_assembly.RAST.CDS.1335_mRNA and bin1.fa_assembly.RAST.CDS.1335

3. L-Glutamate:ferredoxin oxidoreductase (transaminating), EC 1.4.7.1
   2 L-Glutamate + 2 Oxidizedferredoxin ⇌ 2-Oxoglutarate + L-Glutamine + 2 H+ + 2 Reducedferredoxin  (cytosol)
   Genes: bin1.fa_assembly.RAST.CDS.328_mRNA and bin1.fa_assembly.RAST.CDS.328

4. Formate:NAD+ oxidoreductase, EC 1.17.1.9, 1.2.1.2
   NAD + Formate → NADH + CO2  (cytosol)
   Genes: bin1.fa_assembly.RAST.CDS.1747_mRNA and bin1.fa_assembly.RAST.CDS.1747 and bin1.fa_assembly.RAST.CDS.926

5. 2-Phosphoglycolate phosphohydrolase, EC 3.1.3.18
   H2O + 2-Phosphoglycolate → Phosphate + Glycolate  (cytosol)
   Genes: bin1.fa_assembly.RAST.CDS.1719 and bin1.fa_assembly.RAST.CDS.1719_mRNA

Subsystem: Glyoxylate and dicarboxylate metabolism